One subsystem of blankName (saracardoso/Metabolic_Models), a genome-scale metabolic model of Homo sapiens: 50 reactions and 9 genes.

- 12,15,18,21-tetracosatetraenoyl-CoA + 11 CoA + 11 H2O + 11 NAD+ + 7 O2 => 12 acetyl-CoA + 11 H+ + 7 H2O2 + 11 NADH in the peroxisome. MAR03053, no gene assigned.
- (9Z,12Z,15Z,18Z,21Z)-tetracosapentaenoyl-CoA + 11 CoA + 11 H2O + 11 NAD+ + 6 O2 => 12 acetyl-CoA + 11 H+ + 6 H2O2 + 11 NADH in the peroxisome. MAR03054, no gene assigned. Closed in the default model.
- (9Z,12Z,15Z,18Z)-tetracosatetraenoyl-CoA + 11 CoA + 11 H2O + 11 NAD+ + 11 O2 => 12 acetyl-CoA + 3 H+ + 11 H2O2 + 11 NADH in the peroxisome. MAR03055, no gene assigned. Closed in the default model.
- hexacosanoyl-CoA + O2 => (2E)-hexacosenoyl-CoA + H2O2 in the peroxisome. MAR03057 (EC 1.3.3.6), encoded by ACOX3 or ACOX1. PMID 7876265, 17458872. MetaNetX MNXR124346.
- (2E)-hexacosenoyl-CoA + H2O => 3-hydroxyhexacosanoyl-CoA in the peroxisome. MAR03058 (EC 4.2.1.17), encoded by HADHA and EHHADH and ECI1 and ECI2. PMID 16385454, 8902629, 9089413. MetaNetX MNXR124345.
- 3-hydroxyhexacosanoyl-CoA + NAD+ => 3-oxohexacosanoyl-CoA + H+ + NADH in the peroxisome. MAR03059 (EC 1.1.1.35, 1.1.1.211), encoded by ACAA1 and EHHADH and HSD17B4. PMID 16385454, 8902629, 9089413. MetaNetX MNXR124344.
- 3-oxohexacosanoyl-CoA + CoA => acetyl-CoA + tetracosanoyl-CoA in the peroxisome. MAR03060 (EC 2.3.1.16), encoded by ACAA1 and MYO5B. PMID 1679347. MetaNetX MNXR124343.
- O2 + tetracosanoyl-CoA => (2E)-tetracosenoyl-CoA + H2O2 in the peroxisome. MAR03062 (EC 1.3.3.6), encoded by ACOX3 or ACOX1. Rhea 40320, 40319.
- (2E)-tetracosenoyl-CoA + H2O => 3-hydroxytetracosanoyl-CoA in the peroxisome. MAR03063 (EC 4.2.1.17), encoded by HADHA and EHHADH and ECI1 and ECI2.
- 3-hydroxytetracosanoyl-CoA + NAD+ => 3-oxotetracosanoyl-CoA + H+ + NADH in the peroxisome. MAR03064 (EC 1.1.1.35, 1.1.1.211), encoded by ACAA1 and EHHADH and HSD17B4.
- 3-oxotetracosanoyl-CoA + CoA => acetyl-CoA + docosanoyl-CoA in the peroxisome. MAR03065 (EC 2.3.1.16), encoded by ACAA1 and MYO5B.
- docosanoyl-CoA + O2 => (2E)-docosenoyl-CoA + H2O2 in the peroxisome. MAR03066 (EC 1.3.3.6), encoded by ACOX3 or ACOX1.
- (2E)-docosenoyl-CoA + H2O => 3-hydroxydocosanoyl-CoA in the peroxisome. MAR03067 (EC 4.2.1.17), encoded by HADHA and EHHADH and ECI1 and ECI2.
- 3-hydroxydocosanoyl-CoA + NAD+ => 3-oxodocosanoyl-CoA + H+ + NADH in the peroxisome. MAR03068 (EC 1.1.1.35, 1.1.1.211), encoded by ACAA1 and EHHADH and HSD17B4.
- 3-oxodocosanoyl-CoA + CoA => acetyl-CoA + eicosanoyl-CoA in the peroxisome. MAR03069 (EC 2.3.1.16), encoded by ACAA1 and MYO5B.
- eicosanoyl-CoA + O2 => (2E)-eicosenoyl-CoA + H2O2 in the peroxisome. MAR03070 (EC 1.3.3.6), encoded by ACOX3 or ACOX1.
- (2E)-eicosenoyl-CoA + H2O => 3-hydroxyeicosanoyl-CoA in the peroxisome. MAR03071 (EC 4.2.1.17), encoded by HADHA and EHHADH and ECI1 and ECI2.
- 3-hydroxyeicosanoyl-CoA + NAD+ => 3-oxoeicosanoyl-CoA + H+ + NADH in the peroxisome. MAR03072 (EC 1.1.1.35, 1.1.1.211), encoded by ACAA1 and EHHADH and HSD17B4.
- 3-oxoeicosanoyl-CoA + CoA => acetyl-CoA + stearoyl-CoA in the peroxisome. MAR03073 (EC 2.3.1.16), encoded by ACAA1 and MYO5B.
- O2 + stearoyl-CoA => (2E)-octadecenoyl-CoA + H2O2 in the peroxisome. MAR03074 (EC 1.3.3.6), encoded by ACOX3 or ACOX1.
- (2E)-octadecenoyl-CoA + H2O => 3-hydroxyoctadecanoyl-CoA in the peroxisome. MAR03075 (EC 4.2.1.17), encoded by HADHA and EHHADH and ECI1 and ECI2. Rhea 35349, 35347; KEGG R07760.
- 3-hydroxyoctadecanoyl-CoA + NAD+ => 3-oxooctadecanoyl-CoA + H+ + NADH in the peroxisome. MAR03076 (EC 1.1.1.35, 1.1.1.211), encoded by ACAA1 and EHHADH and HSD17B4. Rhea 35276, 35275.
- 3-oxooctadecanoyl-CoA + CoA => acetyl-CoA + palmitoyl-CoA in the peroxisome. MAR03077 (EC 2.3.1.16), encoded by ACAA1 and MYO5B.
- O2 + palmitoyl-CoA => (2E)-hexadecenoyl-CoA + H2O2 in the peroxisome. MAR03078 (EC 1.3.3.6), encoded by ACOX3 or ACOX1. PMID 17603022, 6240978, 7876265. MetaNetX MNXR95367.
- (2E)-hexadecenoyl-CoA + H2O => (S)-3-hydroxyhexadecanoyl-CoA in the peroxisome. MAR03079 (EC 4.2.1.17), encoded by HADHA and EHHADH and ECI1 and ECI2. PMID 8012501, 8188243. KEGG R04738; MetaNetX MNXR97892.
- (S)-3-hydroxyhexadecanoyl-CoA + NAD+ => 3-oxopalmitoyl-CoA + H+ + NADH in the peroxisome. MAR03080 (EC 1.1.1.35, 1.1.1.211), encoded by ACAA1 and EHHADH and HSD17B4. PMID 10231530, 10329704, 1550553, 1651711, 7150615, 8188243, 8687463, 9553139. KEGG R04737; MetaNetX MNXR100548.
- 3-oxopalmitoyl-CoA + CoA => acetyl-CoA + myristoyl-CoA in the peroxisome. MAR03081 (EC 2.3.1.16), encoded by ACAA1 and MYO5B. PMID 10706581, 1121274, 1679347, 3194209, 6378901, 8241273. KEGG R03991; MetaNetX MNXR95203.
- myristoyl-CoA + O2 => (2E)-tetradecenoyl-CoA + H2O2 in the peroxisome. MAR03082 (EC 1.3.3.6), encoded by ACOX3 or ACOX1. PMID 17603022, 6240978, 7876265.
- (2E)-tetradecenoyl-CoA + H2O => (S)-3-hydroxytetradecanoyl-CoA in the peroxisome. MAR03083 (EC 4.2.1.17), encoded by HADHA and EHHADH and ECI1 and ECI2. PMID 8012501, 8188243. KEGG R04740; MetaNetX MNXR97891.
- (S)-3-hydroxytetradecanoyl-CoA + NAD+ => 3-oxotetradecanoyl-CoA + H+ + NADH in the peroxisome. MAR03084 (EC 1.1.1.35, 1.1.1.211), encoded by ACAA1 and EHHADH and HSD17B4. PMID 10231530, 10329704, 1550553, 1651711, 7150615, 8188243, 8687463, 9553139. KEGG R04739; MetaNetX MNXR100547.
- 3-oxotetradecanoyl-CoA + CoA => acetyl-CoA + lauroyl-CoA in the peroxisome. MAR03085 (EC 2.3.1.16), encoded by ACAA1 and MYO5B. PMID 1121274, 1679347, 3194209, 6378901, 8241273. KEGG R03858; MetaNetX MNXR95201.
- lauroyl-CoA + O2 => (2E)-dodecenoyl-CoA + H2O2 in the peroxisome. MAR03086 (EC 1.3.3.6), encoded by ACOX3 or ACOX1. PMID 17603022, 6240978, 7876265. MetaNetX MNXR95365.
- (2E)-dodecenoyl-CoA + H2O => (S)-3-hydroxydodecanoyl-CoA in the peroxisome. MAR03087 (EC 4.2.1.17), encoded by HADHA and EHHADH and ECI1 and ECI2. PMID 8012501, 8188243. KEGG R04170; MetaNetX MNXR97890.
- (S)-3-hydroxydodecanoyl-CoA + NAD+ => 3-oxododecanoyl-CoA + H+ + NADH in the peroxisome. MAR03088 (EC 1.1.1.35, 1.1.1.211), encoded by ACAA1 and EHHADH and HSD17B4. PMID 10231530, 10329704, 1550553, 1651711, 7150615, 8188243, 8687463, 9553139. KEGG R04741; MetaNetX MNXR100546.
- 3-oxododecanoyl-CoA + CoA => acetyl-CoA + decanoyl-CoA in the peroxisome. MAR03089 (EC 2.3.1.16), encoded by ACAA1 and MYO5B. PMID 1121274, 1679347, 3194209, 6378901, 8241273. Rhea 31185, 31183; KEGG R04742; MetaNetX MNXR95199, MNXR95200.
- decanoyl-CoA + O2 => (2E)-decenoyl-CoA + H2O2 in the peroxisome. MAR03090 (EC 1.3.3.6), encoded by ACOX3 or ACOX1. PMID 17603022, 6240978, 7876265. Rhea 40180, 40179; MetaNetX MNXR95364.
- (2E)-decenoyl-CoA + H2O => (S)-hydroxydecanoyl-CoA in the peroxisome. MAR03091 (EC 4.2.1.17), encoded by HADHA and EHHADH and ECI1 and ECI2. PMID 8012501, 8188243. KEGG R04744; MetaNetX MNXR97889.
- (S)-hydroxydecanoyl-CoA + NAD+ => 3-oxodecanoyl-CoA + H+ + NADH in the peroxisome. MAR03092 (EC 1.1.1.35, 1.1.1.211), encoded by ACAA1 and EHHADH and HSD17B4. PMID 10231530, 10329704, 1550553, 1651711, 7150615, 8188243, 8687463, 9553139. KEGG R04743; MetaNetX MNXR100545.
- 3-oxodecanoyl-CoA + CoA => acetyl-CoA + octanoyl-CoA in the peroxisome. MAR03093 (EC 2.3.1.16), encoded by ACAA1 and MYO5B. PMID 1121274, 1679347, 3194209, 6378901, 8241273. Rhea 31089, 31087; KEGG R03778; MetaNetX MNXR95198.
- O2 + octanoyl-CoA => (2E)-octenoyl-CoA + H2O2 in the peroxisome. MAR03094 (EC 1.3.3.6), encoded by ACOX3 or ACOX1. PMID 13295225, 3597357. Rhea 40176, 40175.
- (2E)-octenoyl-CoA + H2O => (S)-hydroxyoctanoyl-CoA in the peroxisome. MAR03095 (EC 4.2.1.17), encoded by HADHA and EHHADH and ECI1 and ECI2. PMID 8012501, 8188243, 13295248. KEGG R04746.
- (S)-hydroxyoctanoyl-CoA + NAD+ => 3-oxooctanoyl-CoA + H+ + NADH in the peroxisome. MAR03096 (EC 1.1.1.35, 1.1.1.211), encoded by ACAA1 and EHHADH and HSD17B4. PMID 10231530, 10329704, 1550553, 1651711, 7150615, 8188243, 8687463, 9553139, 8687463. KEGG R04745.
- 3-oxooctanoyl-CoA + CoA => acetyl-CoA + hexanoyl-CoA in the peroxisome. MAR03097 (EC 2.3.1.16), encoded by ACAA1 and MYO5B. PMID 1121274, 1679347, 3194209, 6378901, 8241273, 1550553. Rhea 31205, 31203; KEGG R04747.
- hexanoyl-CoA + O2 => (2E)-hexenoyl-CoA + H2O2 in the peroxisome. MAR03098 (EC 1.3.3.6), encoded by ACOX3 or ACOX1. PMID 13295225, 3597357. Rhea 40312, 40311.
- (2E)-hexenoyl-CoA + H2O => (S)-hydroxyhexanoyl-CoA in the peroxisome. MAR03099 (EC 4.2.1.17), encoded by HADHA and EHHADH and ECI1 and ECI2. PMID 8012501, 8188243. KEGG R04749.
- (S)-hydroxyhexanoyl-CoA + NAD+ => 3-oxohexanoyl-CoA + H+ + NADH in the peroxisome. MAR03100 (EC 1.1.1.35, 1.1.1.211), encoded by ACAA1 and EHHADH and HSD17B4. PMID 10231530, 10329704, 1550553, 1651711, 7150615, 8188243, 8687463, 9553139, 8687463. KEGG R04748.
- 3-oxohexanoyl-CoA + CoA => acetyl-CoA + butyryl-CoA in the peroxisome. MAR03101 (EC 2.3.1.16), encoded by ACAA1 and MYO5B. PMID 10806397, 1121274, 1679347, 1735445, 1979337, 2048733, 3194209, 6378901, 8241273, 1550553. KEGG R01177.
- butyryl-CoA + O2 => crotonyl-CoA + H2O2 in the peroxisome. MAR03102 (EC 1.3.3.6), encoded by ACOX3 or ACOX1. PMID 13295225, 3597357.
- crotonyl-CoA + H2O => (S)-3-hydroxybutyryl-CoA in the peroxisome. MAR03103 (EC 4.2.1.17), encoded by HADHA and EHHADH and ECI1 and ECI2. PMID 1735445, 8012501, 8188243, 13295248. KEGG R03026.
- (S)-3-hydroxybutyryl-CoA + NAD+ => acetoacetyl-CoA + H+ + NADH in the peroxisome. MAR03104 (EC 1.1.1.35, 1.1.1.211), encoded by ACAA1 and EHHADH and HSD17B4. PMID 10231530, 10329704, 1651711, 1735445, 6773478, 7150615, 8188243, 8687463, 9553139, 8687463, 10231530. KEGG R01975.

Genes: ACOX3, ACOX1, HADHA, EHHADH, ECI1, ECI2, ACAA1, HSD17B4, MYO5B

Subsystem: Beta oxidation of even-chain fatty acids (peroxisomal)